One subsystem of AGORA 1.03 Streptococcus sp. 2_1_36FAA, a genome-scale metabolic model of Streptococcus sp. 2_1_36FAA: 5 reactions and 5 genes.

reaction | equation | compartment | EC | gene rule | PMID
D-Fructose 1-Phosphate D-Glyceraldehyde-3-Phosphate-Lyase | D-Fructose 1-phosphate <-> Dihydroxyacetone phosphate + D-Glyceraldehyde | cytosol | 4.1.2.13 | 469609.3.peg.1725 | -
Hexokinase (D-Fructose:ATP) | ATP + D-Fructose -> ADP + D-Fructose 6-phosphate + H+ | cytosol | 2.7.1.1, 2.7.1.4 | 469609.3.peg.1734 | -
D-Fructose-6-phosphate D-erythrose-4-phosphate-lyase | D-Fructose 6-phosphate + phosphate -> Acetyl phosphate + D-Erythrose 4-phosphate + H2O | cytosol | - | 469609.3.peg.330 | -
Mannose-6-Phosphate Isomerase | D-Mannose 6-phosphate <-> D-Fructose 6-phosphate | cytosol | 5.3.1.8 | 469609.3.peg.1728 | -
sorbitol-6-phosphate dehydrogenase | NAD+ + D-Sorbitol 6-phosphate <-> D-Fructose 6-phosphate + H+ + NADH | cytosol | 1.1.1.140 | 469609.3.peg.159 | -

Genes: 469609.3.peg.330, 469609.3.peg.1725, 469609.3.peg.1734, 469609.3.peg.1728, 469609.3.peg.159

Subsystem: Fructose and mannose metabolism